Transport [vm, gm] in Saccharomyces cerevisiae S288C
Subsystem of The Consensus Genome-Scale Metabolic Model of Yeast (hongzhonglu/AlphaGEM), a genome-scale metabolic model of Saccharomyces cerevisiae S288C. It holds 8 reactions.

- 1-phosphatidyl-1D-myo-inositol 3-phosphate (1-16:0, 2-16:1) [vacuolar membrane] <-> 1-phosphatidyl-1D-myo-inositol 3-phosphate (1-16:0, 2-16:1) [Golgi membrane]. 1-phosphatidyl-1D-myo-inositol 3-phosphate (1-16:0, 2-16:1) transport, vacuolar membrane-Golgi membrane, no gene assigned.
- 1-phosphatidyl-1D-myo-inositol 3-phosphate (1-16:1, 2-16:1) [vacuolar membrane] <-> 1-phosphatidyl-1D-myo-inositol 3-phosphate (1-16:1, 2-16:1) [Golgi membrane]. 1-phosphatidyl-1D-myo-inositol 3-phosphate (1-16:1, 2-16:1) transport, vacuolar membrane-Golgi membrane, no gene assigned.
- 1-phosphatidyl-1D-myo-inositol 3-phosphate (1-18:0, 2-16:1) [vacuolar membrane] <-> 1-phosphatidyl-1D-myo-inositol 3-phosphate (1-18:0, 2-16:1) [Golgi membrane]. 1-phosphatidyl-1D-myo-inositol 3-phosphate (1-18:0, 2-16:1) transport, vacuolar membrane-Golgi membrane, no gene assigned.
- 1-phosphatidyl-1D-myo-inositol 3-phosphate (1-18:1, 2-16:1) [vacuolar membrane] <-> 1-phosphatidyl-1D-myo-inositol 3-phosphate (1-18:1, 2-16:1) [Golgi membrane]. 1-phosphatidyl-1D-myo-inositol 3-phosphate (1-18:1, 2-16:1) transport, vacuolar membrane-Golgi membrane, no gene assigned.
- 1-phosphatidyl-1D-myo-inositol 3-phosphate (1-16:0, 2-18:1) [vacuolar membrane] <-> 1-phosphatidyl-1D-myo-inositol 3-phosphate (1-16:0, 2-18:1) [Golgi membrane]. 1-phosphatidyl-1D-myo-inositol 3-phosphate (1-16:0, 2-18:1) transport, vacuolar membrane-Golgi membrane, no gene assigned.
- 1-phosphatidyl-1D-myo-inositol 3-phosphate (1-16:1, 2-18:1) [vacuolar membrane] <-> 1-phosphatidyl-1D-myo-inositol 3-phosphate (1-16:1, 2-18:1) [Golgi membrane]. 1-phosphatidyl-1D-myo-inositol 3-phosphate (1-16:1, 2-18:1) transport, vacuolar membrane-Golgi membrane, no gene assigned.
- 1-phosphatidyl-1D-myo-inositol 3-phosphate (1-18:0, 2-18:1) [vacuolar membrane] <-> 1-phosphatidyl-1D-myo-inositol 3-phosphate (1-18:0, 2-18:1) [Golgi membrane]. 1-phosphatidyl-1D-myo-inositol 3-phosphate (1-18:0, 2-18:1) transport, vacuolar membrane-Golgi membrane, no gene assigned.
- 1-phosphatidyl-1D-myo-inositol 3-phosphate (1-18:1, 2-18:1) [vacuolar membrane] <-> 1-phosphatidyl-1D-myo-inositol 3-phosphate (1-18:1, 2-18:1) [Golgi membrane]. 1-phosphatidyl-1D-myo-inositol 3-phosphate (1-18:1, 2-18:1) transport, vacuolar membrane-Golgi membrane, no gene assigned.